Pathway: Sulfur cycle - Cryptococcus bacillisporus
KEGG pathway cbas01320
Organism: Cryptococcus bacillisporus (Eukaryotes > Fungi > Basidiomycetes > Tremellomycetes)
Genes are placed on KEGG's reference pathway by orthology. The organism may not use every step.
Class: Pathway map

Sulfur is one of the six most common chemical elements CHNOPS that constitute living organisms. This map shows a biogeochemical cycle of sulfur compounds and how different microorganisms are responsible for chemical transformations under different environments including atmospheric, hydrospheric and lithospheric environments. Details of chemical reactions and responsible enzymes are shown in map00920 for Sulfur metabolism. Here chemical transformations are represented by KEGG modules, including sulfur reduction from elemental sulfur to hydrogen sulfide by sulfur-reducing bacteria and archaea, sulfide oxidation from hydrogen sulfide to elemental sulfur by sulfur-oxidizing phototrophs, sulfur oxidataion from thiosulfate to sulfate by sulfur-oxidizing chemotrophs, dissimilatory sulfate reduction by sulfate-reducing bacteria and archaea, and assimilatory sulfate reduction by both prokaryotes and eukaryotes excluding animals.

Assimilatory sulfate reduction, sulfate => H2S (module M00176, complete in this genome)
Step 1: Sulfate => Adenylyl sulfate. ATP + Sulfate <=> Diphosphate + Adenylyl sulfate (R00529, EC 2.7.7.4). Catalysed by sulfate adenylyltransferase: I312_103177 (91983222).
Step 2: Adenylyl sulfate => 3'-Phosphoadenylyl sulfate. ATP + Adenylyl sulfate <=> ADP + 3'-Phosphoadenylyl sulfate (R00509, EC 2.7.1.25). Catalysed by adenylylsulfate kinase: I312_104506 (91984551).
Step 3: 3'-Phosphoadenylyl sulfate => Sulfite. Thioredoxin + 3'-Phosphoadenylyl sulfate <=> Thioredoxin disulfide + Sulfite + Adenosine 3',5'-bisphosphate (R02021, EC 1.8.4.8). Catalysed by phosphoadenosine phosphosulfate reductase: I312_101438 (91981486).
Step 4: Sulfite => Hydrogen sulfide. Hydrogen sulfide + 3 NADP+ + 3 H2O <=> Sulfite + 3 NADPH + 3 H+ (R00858, EC 1.8.1.2). Catalysed by sulfite reductase (NADPH) flavoprotein alpha-component: I312_105104 (91985149); sulfite reductase (NADPH) hemoprotein beta-component: I312_100708 (91980756).

Further reactions
Hydrogen sulfide => L-Cysteine. O-Acetyl-L-serine + Hydrogen sulfide <=> L-Cysteine + Acetate (R00897, EC 2.5.1.47). Catalysed by cysteine synthase: I312_100752 (91980800), I312_105807 (91985852).

Modules complete in this genome
Assimilatory sulfate reduction, sulfate => H2S (M00176)
